Atrazine degradation in Lactobacillus sp. HMSC075D02
Subsystem of Lactobacillus sp. HMSC075D02 (Tjmoutinho/Lactobacillus), a genome-scale metabolic model of Lactobacillus sp. HMSC075D02. It holds 4 reactions and 2 genes.
The model file names no subsystems; reactions are grouped by the subsystem or pathway that their identifiers have in BiGG, VMH, KEGG or MetaCyc, so a group may be only a fragment of its pathway.

1. rxn04779 (rxn04779_c), EC 3.5.4.-
   H2O + H+ + Cyromazine <=> NH3 + N-Cyclopropylammeline  (cytosol)
   Genes: 1739469_._3_._peg_._1790

2. rxn04780 (rxn04780_c), EC 3.5.4.-
   H2O + H+ + N-Cyclopropylammeline <=> NH3 + N-Cyclopropylammelide  (cytosol)
   Genes: 1739469_._3_._peg_._1790

3. rxn04781 (rxn04781_c), EC 3.5.4.-
   H2O + H+ + N-Cyclopropylammelide <=> Cyanuric acid + Cyclopropylamine  (cytosol)
   Genes: 1739469_._3_._peg_._1790

4. biuret amidohydrolase (rxn03849_c), EC 3.5.1.84
   H2O + Biuret <=> NH3 + Allophanate  (cytosol)
   Genes: 1739469_._3_._peg_._1488